Phenylalanine, tyrosine and tryptophan biosynthesis in Shewanella baltica (strain OS185)
Subsystem of Path2Models BMID000000141705, a genome-scale metabolic model of Shewanella baltica (strain OS185). It holds 31 reactions and 42 genes.
The model assigns no subsystems; reactions are grouped by the KEGG pathway of their KEGG reaction, so a group may be only a fragment of its pathway. Arrows are two-way because the pipeline did not curate directions.

1. L-serine hydro-lyase [adding 1-C-(indol-3-yl)glycerol 3-phosphate; L-tryptophan and glyceraldehyde-3-phosphate-forming] (MNXR5139_i), EC 4.2.1.20
   H2O + D-glyceraldehyde 3-phosphate + L-tryptophan zwitterion <-> L-serine + (1S,2R)-1-C-(indol-3-yl)glycerol 3-phosphate(2-)  (intracellular)
   Genes: Shew185_2726 or Shew185_2727 or MetaCyc_GJ99_2807_MONOMER or MetaCyc_GJ99_2808_MONOMER
   KEGG R02722

2. (1S,2R)-1-C-(indol-3-yl)glycerol 3-phosphate D-glyceraldehyde-3-phosphate-lyase (MNXR5141_i), EC 4.1.2.8, 4.2.1.20
   indole + D-glyceraldehyde 3-phosphate <-> (1S,2R)-1-C-(indol-3-yl)glycerol 3-phosphate(2-)  (intracellular)
   Genes: Shew185_2727 or MetaCyc_GJ99_2807_MONOMER or MetaCyc_GJ99_2808_MONOMER
   KEGG R02340

3. 1-(2-Carboxyphenylamino)-1-deoxy-D-ribulose-5-phosphate carboxy-lyase(cyclizing) (MNXR3091_i), EC 4.1.1.48
   H(+) + 1-(2-carboxylatophenylamino)-1-deoxy-D-ribulose 5-phosphate(3-) <-> CO(2) + H2O + (1S,2R)-1-C-(indol-3-yl)glycerol 3-phosphate(2-)  (intracellular)
   Genes: Shew185_2725 or MetaCyc_GJ99_2806_MONOMER
   KEGG R03508

4. prephenate hydro-lyase (decarboxylating; phenylpyruvate-forming) (MNXR4404_i), EC 1.3.1.12, 4.2.1.51, 4.2.1.91
   H(+) + prephenate <-> CO(2) + H2O + keto-phenylpyruvate  (intracellular)
   Genes: Shew185_1264
   KEGG R01373

5. L-arogenate hydro-lyase (decarboxylating; L-phenylalanine-forming) (MNXR8552_i), EC 4.2.1.51, 4.2.1.91
   H(+) + L-arogenate(1-) <-> CO(2) + H2O + L-phenylalanine  (intracellular)
   Genes: Shew185_1264
   KEGG R00691

6. Prephenate:NAD+ oxidoreductase(decarboxylating) (MNXR4402_i), EC 1.3.1.12, 1.3.1.43, 1.3.1.52
   prephenate + NAD(+) <-> NADH(2-) + CO(2) + 3-(4-hydroxyphenyl)pyruvate  (intracellular)
   Genes: Shew185_1259 or MetaCyc_GJ99_1294_MONOMER
   KEGG R01728

7. L-tyrosine:2-oxoglutarate aminotransferase (MNXR32524_i), EC 2.6.1.1, 2.6.1.5, 2.6.1.57, 2.6.1.9
   2-oxoglutarate + L-tyrosine zwitterion <-> 3-(4-hydroxyphenyl)pyruvate + L-glutamate  (intracellular)
   Genes: Shew185_2282 or Shew185_2420 or Shew185_2156 or MetaCyc_GJ99_2216_MONOMER
   KEGG R00734

8. Prephenate:NADP+ oxidoreductase(decarboxylating) (MNXR4403_i), EC 1.3.1.13, 1.3.1.43
   CO(2) + 3-(4-hydroxyphenyl)pyruvate + NADPH <-> NADP(+) + prephenate  (intracellular)
   Genes: Shew185_1259 or MetaCyc_GJ99_1294_MONOMER
   KEGG R01730

9. Shikimate:NADP+ 3-oxidoreductase (MNXR55917_i), EC 1.1.1.25, 1.1.1.282
   H(+) + NADPH + 3-Dehydroshikimate <-> NADP(+) + shikimate  (intracellular)
   Genes: Shew185_0035 or MetaCyc_GJ99_35_MONOMER
   KEGG R02413

10. ATP:shikimate 3-phosphotransferase (MNXR4842_i), EC 2.7.1.71
   H(+) + 3-phosphoshikimate + ADP <-> ATP + shikimate  (intracellular)
   Genes: Shew185_4084 or MetaCyc_GJ99_4217_MONOMER
   KEGG R02412

11. Shikimate:pyrroloquinoline-quinone 3-oxidoreductase (MNXR59365_i), EC 1.1.5.8, 1.1.99.25
   3-Dehydroshikimate + pyrroloquinoline quinol(3-) <-> pyrroloquinoline quinone + shikimate  (intracellular)
   Genes: Shew185_0035
   KEGG R02415

12. shikimate:NAD+ 3-oxidoreductase (MNXR56274_i), EC 1.1.1.-, 1.1.1.25, 1.1.1.282
   H(+) + NADH(2-) + 3-Dehydroshikimate <-> shikimate + NAD(+)  (intracellular)
   Genes: Shew185_0035
   KEGG R06847

13. L-phenylalanine:NAD+ oxidoreductase (deaminating) (MNXR7121_i), EC 1.4.1.20, 1.4.1.9
   H2O + NAD(+) + L-phenylalanine <-> H(+) + NADH(2-) + NH4(+) + keto-phenylpyruvate  (intracellular)
   Genes: Shew185_2156 or Shew185_2282 or Shew185_2420
   KEGG R00688

14. chorismate pyruvate-lyase (amino-accepting; anthranilate-forming) (MNXR729_i), EC 4.1.3.27
   H(+) + anthranilate + H2O + pyruvate <-> NH4(+) + chorismate(2-)  (intracellular)
   Genes: Shew185_2722 or Shew185_2723
   KEGG R00985

15. 5-O-(1-Carboxyvinyl)-3-phosphoshikimate phosphate-lyase (chorismate-forming) (MNXR1160_i), EC 4.2.3.5
   chorismate(2-) + phosphate <-> 5-O-(1-carboxylatovinyl)-3-phosphonatoshikimate  (intracellular)
   Genes: Shew185_2769 or MetaCyc_GJ99_2850_MONOMER
   KEGG R01714

16. Phosphoenolpyruvate:3-phosphoshikimate 5-O-(1-carboxyvinyl)-transferase (MNXR4464_i), EC 2.5.1.19
   3-phosphoshikimate + phosphoenolpyruvate <-> 5-O-(1-carboxylatovinyl)-3-phosphonatoshikimate + phosphate  (intracellular)
   Genes: Shew185_2281 or MetaCyc_GJ99_2344_MONOMER
   KEGG R03460

17. Chorismate pyruvate-lyase (amino-accepting) (MNXR32743_i), EC 4.1.3.27
   H(+) + anthranilate + pyruvate + L-glutamate <-> chorismate(2-) + L-glutamine zwitterion  (intracellular)
   Genes: Shew185_2722 or Shew185_2723 or MetaCyc_GJ99_129_MONOMER or MetaCyc_GJ99_2803_MONOMER or MetaCyc_GJ99_3878_MONOMER
   KEGG R00986

18. Chorismate pyruvatemutase (MNXR1159_i), EC 5.4.99.5
   chorismate(2-) <-> prephenate  (intracellular)
   Genes: Shew185_1259 or Shew185_1264 or MetaCyc_GJ99_1294_MONOMER or MetaCyc_GJ99_1299_MONOMER
   KEGG R01715

19. L-arogenate:2-oxoglutarate aminotransferase (MNXR8691_i), EC 2.6.1.57, 2.6.1.78
   oxaloacetate + L-arogenate(1-) <-> L-aspartate(1-) + prephenate  (intracellular)
   Genes: Shew185_2156
   KEGG R01731

20. L-Phenylalanine:oxygen oxidoreductase (deaminating) (MNXR10200_i), EC 1.4.3.2
   H2O + dioxygen + L-phenylalanine <-> NH4(+) + keto-phenylpyruvate + hydrogen peroxide  (intracellular)
   Genes: Shew185_2156 or Shew185_2282 or Shew185_2420
   KEGG R00689

21. L-Tyrosine:oxygen oxidoreductase (deaminating) (MNXR14134_i), EC 1.4.3.2
   H(+) + H2O + dioxygen + L-tyrosine zwitterion <-> H(+) + NH4(+) + 3-(4-hydroxyphenyl)pyruvate + hydrogen peroxide  (intracellular)
   Genes: Shew185_2156 or Shew185_2282 or Shew185_2420
   KEGG R00729

22. L-tyrosine:pyruvate aminotransferase (MNXR18726_i), EC 2.6.1.58
   pyruvate + L-tyrosine zwitterion <-> 3-(4-hydroxyphenyl)pyruvate + L-alanine zwitterion  (intracellular)
   Genes: Shew185_2156 or Shew185_2282 or Shew185_2420
   KEGG R09254

23. L-phenylalanine:pyruvate aminotransferase (MNXR8072_i), EC 2.6.1.58
   pyruvate + L-phenylalanine <-> keto-phenylpyruvate + L-alanine zwitterion  (intracellular)
   Genes: Shew185_2156 or Shew185_2282 or Shew185_2420
   KEGG R00692

24. L-Phenylalanine:2-oxoglutarate aminotransferase (MNXR32168_i), EC 2.6.1.1, 2.6.1.24, 2.6.1.42, 2.6.1.5, 2.6.1.57, 2.6.1.58, 2.6.1.60, 2.6.1.7, 2.6.1.9
   2-oxoglutarate + L-phenylalanine <-> keto-phenylpyruvate + L-glutamate  (intracellular)
   Genes: Shew185_2156 or Shew185_2420 or Shew185_2282 or MetaCyc_GJ99_2216_MONOMER or MetaCyc_GJ99_2345_MONOMER
   KEGG R00694

25. L-Phenylalanine,tetrahydrobiopterin:oxygen oxidoreductase (4-hydroxylating) (MNXR4243_i), EC 1.14.16.1
   5,6,7,8-tetrahydrobiopterin + dioxygen + L-phenylalanine <-> H2O + D-erythro-7,8-dihydrobiopterin + L-tyrosine zwitterion  (intracellular)
   Genes: Shew185_1479
   KEGG R01795

26. L-serine hydro-lyase (adding indole; L-tryptophan-forming) (MNXR5140_i), EC 4.2.1.122, 4.2.1.20
   H2O + L-tryptophan zwitterion <-> indole + L-serine  (intracellular)
   Genes: Shew185_2726 or Shew185_2727 or MetaCyc_GJ99_2807_MONOMER or MetaCyc_GJ99_2808_MONOMER
   KEGG R00674

27. Phosphoenolpyruvate:D-erythrose-4-phosphate C-(1-carboxyvinyl)transferase (phosphate hydrolysing, 2-carboxy-2-oxoethyl-forming) (MNXR1486_i), EC 2.5.1.54, 4.1.2.15
   H2O + D-erythrose 4-phosphate(2-) + phosphoenolpyruvate <-> 7-phospho-2-dehydro-3-deoxy-D-arabino-heptonate + phosphate  (intracellular)
   Genes: Shew185_1258 or Shew185_2483 or Shew185_3704 or MetaCyc_GJ99_1293_MONOMER or MetaCyc_GJ99_2546_MONOMER or MetaCyc_GJ99_3824_MONOMER
   KEGG R01826

28. 2-Dehydro-3-deoxy-D-arabino-heptonate 7-phosphate phosphate-lyase (cyclyzing) (MNXR1594_i), EC 4.2.3.4, 4.6.1.3
   (-)-3-dehydroquinate + phosphate <-> 7-phospho-2-dehydro-3-deoxy-D-arabino-heptonate  (intracellular)
   Genes: Shew185_4083 or MetaCyc_GJ99_4216_MONOMER
   KEGG R03083

29. N-(5-Phospho-D-ribosyl)anthranilate:pyrophosphate phosphoribosyl-transferase (MNXR55047_i), EC 2.4.2.18
   anthranilate + 5-phosphoribosyl diphosphate <-> diphosphate(3-) + N-(5-phosphonato-beta-D-ribosyl)anthranilate  (intracellular)
   Genes: Shew185_2724 or MetaCyc_GJ99_2804_MONOMER or MetaCyc_GJ99_2805_MONOMER
   KEGG R01073

30. N-(5-Phospho-beta-D-ribosyl)anthranilate ketol-isomerase (MNXR4422_i), EC 5.3.1.24
   N-(5-phosphonato-beta-D-ribosyl)anthranilate <-> 1-(2-carboxylatophenylamino)-1-deoxy-D-ribulose 5-phosphate(3-)  (intracellular)
   Genes: Shew185_2725 or MetaCyc_GJ99_2806_MONOMER
   KEGG R03509

31. 3-Dehydroquinate hydro-lyase (MNXR55233_i), EC 4.2.1.10
   H2O + 3-Dehydroshikimate <-> (-)-3-dehydroquinate  (intracellular)
   Genes: Shew185_3854 or MetaCyc_GJ99_3978_MONOMER
   KEGG R03084

Genes: Shew185_2726, Shew185_2727, MetaCyc_GJ99_2807_MONOMER, MetaCyc_GJ99_2808_MONOMER, Shew185_2282, Shew185_2420, Shew185_2156, MetaCyc_GJ99_2216_MONOMER, MetaCyc_GJ99_2345_MONOMER, Shew185_1479, Shew185_1258, Shew185_2483, Shew185_3704, MetaCyc_GJ99_1293_MONOMER, MetaCyc_GJ99_2546_MONOMER, MetaCyc_GJ99_3824_MONOMER, Shew185_2769, MetaCyc_GJ99_2850_MONOMER, Shew185_2725, MetaCyc_GJ99_2806_MONOMER, Shew185_2724, MetaCyc_GJ99_2804_MONOMER, MetaCyc_GJ99_2805_MONOMER, Shew185_2722, Shew185_2723, MetaCyc_GJ99_129_MONOMER, MetaCyc_GJ99_2803_MONOMER, MetaCyc_GJ99_3878_MONOMER, Shew185_1259, Shew185_1264, MetaCyc_GJ99_1294_MONOMER, MetaCyc_GJ99_1299_MONOMER, Shew185_2281, MetaCyc_GJ99_2344_MONOMER, Shew185_4084, MetaCyc_GJ99_4217_MONOMER, Shew185_0035, MetaCyc_GJ99_35_MONOMER, Shew185_3854, MetaCyc_GJ99_3978_MONOMER, Shew185_4083, MetaCyc_GJ99_4216_MONOMER